Phospholipid Biosynthesis CL(15:0cycw5/17:0cycw7/16:0/16:0) (SMP0001161, PW001145)

Organism: Escherichia coli
Category: Metabolite Pathway / Metabolic

Description
Phospholipids are membrane components in E. coli. The major phospholipids of E. coli are phosphatidylethanolamine, phosphatidylglycerol, and cardiolipin. All phospholipids contain sn-glycerol-3-phosphate esterified with fatty acids at the sn-1 and sn-2 positions. The reaction starts from a glycerone phosphate (dihydroxyacetone phosphate) produced in glycolysis. The glycerone phosphate is transformed into an sn-glycerol 3-phosphate (glycerol 3 phosphate) by NADPH-driven glycerol-3-phosphate dehydrogenase. sn-Glycerol 3-phosphate is transformed to a 1-acyl-sn-glycerol 3-phosphate (lysophosphatidic acid). This can be achieved by an sn-glycerol-3-phosphate acyltransferase that interacts either with a long-chain acyl-CoA or with an acyl-[acp]. The 1-acyl-sn-glycerol 3-phosphate is transformed into a 1,2-diacyl-sn-glycerol 3-phosphate (phosphatidic acid) through a 1-acylglycerol-3-phosphate O-acyltransferase. This compound is then converted into a CPD-diacylglycerol through a CTP phosphatidate cytididyltransferase. CPD-diacylglycerol can be transformed either into an L-1-phosphatidylserine or an L-1-phosphatidylglycerol-phosphate through a phosphatidylserine synthase or a phosphatidylglycerophosphate synthase, respectively. The L-1-phosphatidylserine transforms into L-1-phosphatidylethanolamine through a phosphatidylserine decarboxylase. On the other hand, L-1-phosphatidylglycerol-phosphate gets transformed into an L-1-phosphatidyl-glycerol through a phosphatidylglycerophosphatase. These 2 products combine to produce a cardiolipin and an ethanolamine. The L-1 phosphatidyl-glycerol can also interact with cardiolipin synthase resulting in a glycerol and a cardiolipin.

Steps
1. Dihydroxyacetone phosphate + Hydrogen Ion + NADPH => NADP + Glycerol 3-phosphate; enzyme: glycerol-3-phosphate dehydrogenase (aerobic) (gpsA); EC 1.1.1.94
2. Acyl carrier protein (acpP) + Glycerol 3-phosphate => Acyl carrier protein (acpP) + LPA(18:1(9Z)/0:0); enzyme: Glycerol-3-phosphate acyltransferase (plsB)
3. LPA(18:1(9Z)/0:0) + Stearoyl-CoA => Coenzyme A + DG(19:1(9Z)/18:1(9Z)/0:0); enzyme: 1-acyl-sn-glycerol-3-phosphate acyltransferase (plsC)
4. Acyl carrier protein (acpP) + LPA(18:1(9Z)/0:0) => Acyl carrier protein (acpP) + DG(19:1(9Z)/18:1(9Z)/0:0); enzyme: 1-acyl-sn-glycerol-3-phosphate acyltransferase (plsC)
5. Octadecenoyl-CoA (N-C18:1CoA) + Glycerol 3-phosphate => Coenzyme A + LPA(18:1(9Z)/0:0); enzyme: Glycerol-3-phosphate acyltransferase (plsB)
6. CDP-DG(19:1(9Z)/18:1(9Z)) + Glycerol 3-phosphate => Cytidine monophosphate + Hydrogen Ion + PGP(18:1(9Z)/18:1(9Z)); enzyme: CDP-diacylglycerol--glycerol-3-phosphate 3-phosphatidyltransferase (pgsA)
7. Hydrogen Ion + PS(17:0/16:0) => PE(15:0/17:0cycw7c) + Carbon dioxide; enzyme: Phosphatidylserine decarboxylase proenzyme (psd)
8. Cytidine triphosphate + Hydrogen Ion + DG(15:0cyclo/17:0cycw7c/0:0) => CDP-DG(15:0cyclo/17:0cycw7c) + Pyrophosphate; enzyme: Phosphatidate cytidylyltransferase (cdsA); EC 2.7.7.41
9. CDP-DG(19:1(9Z)/18:1(9Z)) + L-Serine => Cytidine monophosphate + Hydrogen Ion + PS(19:iso/18:1(9Z)); enzyme: CDP-diacylglycerol--serine O-phosphatidyltransferase (pssA)
10. Water + PGP(16:0/16:0) => PG(16:0/16:0) + Phosphate; enzyme: phosphatidylglycerophosphatase (pgpB, pgpA)
11. PG(16:0/16:0) + PE(15:0/17:0cycw7c) => Ethanolamine + CL(15:0cyclo/17:0cycw7c/16:0/16:0); enzyme: cardiolipin synthase c (clsC)

Linked pathways
glycolysis and pyruvate dehydrogenase (SMP00807)

Proteins
1-acyl-sn-glycerol-3-phosphate acyltransferase (plsC, P26647); Glycerol-3-phosphate dehydrogenase [NAD(P)+] (gpsA, P0A6S7); Phosphatidylglycerophosphatase A (pgpA, P18200); CDP-diacylglycerol--serine O-phosphatidyltransferase (pssA, P23830); Acyl carrier protein (acpP, P0A6A8); Glycerol-3-phosphate acyltransferase (plsB, P0A7A7); CDP-diacylglycerol--glycerol-3-phosphate 3-phosphatidyltransferase (pgsA, P0ABF8); cardiolipin synthase c (clsC, P75919); Phosphatidate cytidylyltransferase (cdsA, P0ABG1); Phosphatidylserine decarboxylase proenzyme (psd, P0A8K1); Phosphatidylglycerophosphatase B (pgpB, P0A924)

Metabolites
CDP-DG(15:0cyclo/17:0cycw7c); CDP-DG(19:1(9Z)/18:1(9Z)); CL(15:0cyclo/17:0cycw7c/16:0/16:0); Carbon dioxide; Coenzyme A; Cytidine monophosphate; Cytidine triphosphate; DG(15:0cyclo/17:0cycw7c/0:0); DG(19:1(9Z)/18:1(9Z)/0:0); Dihydroxyacetone phosphate; Ethanolamine; Glycerol 3-phosphate; Hydrogen Ion; L-Serine; LPA(18:1(9Z)/0:0); NADP; NADPH; Octadecenoyl-CoA (N-C18:1CoA); PE(15:0/17:0cycw7c); PG(16:0/16:0); PGP(16:0/16:0); PGP(18:1(9Z)/18:1(9Z)); PS(17:0/16:0); PS(19:iso/18:1(9Z)); Phosphate; Pyrophosphate; Stearoyl-CoA; Water

References
PMID 26443744, PMID 8041620, PMID 9278503, PMID 16738553, PMID 10074094, PMID 6251087, PMID 6997313, PMID 1557036, PMID 2995358, PMID 2002065, PMID 9205837, PMID 3042771, PMID 7610040, PMID 3003065, PMID 8195097, PMID 9097040, PMID 2846511, PMID 8940025